Transport, Inner Membrane in Rhodospirillum rubrum ATCC 11170
Subsystem of KBase model GCF_000013085.1, a genome-scale metabolic model of Rhodospirillum rubrum ATCC 11170. It holds 36 reactions and 89 genes.
The model file names no subsystems; reactions are grouped by the subsystem or pathway that their identifiers have in BiGG, VMH, KEGG or MetaCyc, so a group may be only a fragment of its pathway.

1. D-xylose transport via ABC system (rxn05167_c0)
   H2O [cytosol] + ATP [cytosol] + Xylose [extracellular space] => ADP [cytosol] + Phosphate [cytosol] + H+ [cytosol] + Xylose [cytosol]
   Genes: Rru_A0248 and Rru_A0249

2. Cob(1)alamin transport via ABC system (rxn10147_c0), EC 3.6.3.33
   H2O [cytosol] + ATP [cytosol] + Cbl [extracellular space] => ADP [cytosol] + Phosphate [cytosol] + H+ [cytosol] + Cbl [cytosol]
   Genes: Rru_A3222 and Rru_A0489 and Rru_A0490 and Rru_A0491

3. D-glucosamine transport via PEP:Pyr PTS (rxn05569_c0)
   Phosphoenolpyruvate [cytosol] + GLUM [extracellular space] <=> Pyruvate [cytosol] + D-Glucosamine phosphate [cytosol]
   Genes: Rru_A1972 and Rru_A3445

4. D-fructose transport via PEP:Pyr PTS (rxn05560_c0)
   Phosphoenolpyruvate [cytosol] + D-Fructose [extracellular space] <=> Pyruvate [cytosol] + D-fructose-1-phosphate [cytosol]
   Genes: Rru_A1972 and Rru_A1970 and Rru_A3445

5. mannitol transport via PEP:Pyr PTS (rxn05617_c0)
   Phosphoenolpyruvate [cytosol] + D-Mannitol [extracellular space] <=> Pyruvate [cytosol] + D-mannitol-1-phosphate [cytosol]
   Genes: Rru_A1972 and Rru_A3445

6. maltose transport via PEP:Pyr PTS (rxn05607_c0)
   Phosphoenolpyruvate [cytosol] + Maltose [extracellular space] <=> Pyruvate [cytosol] + maltose-6-phosphate [cytosol]
   Genes: Rru_A1972 and Rru_A3445

7. sucrose transport via PEP:Pyr PTS (rxn05655_c0)
   Phosphoenolpyruvate [cytosol] + Sucrose [extracellular space] <=> Pyruvate [cytosol] + 6-Phosphosucrose [cytosol]
   Genes: Rru_A1972 and Rru_A3445

8. Galactitol transport via PEP:Pyr PTS (rxn05567_c0)
   Phosphoenolpyruvate [cytosol] + Dulcose [extracellular space] <=> Pyruvate [cytosol] + Galactitol 1-phosphate [cytosol]
   Genes: Rru_A1972 and Rru_A3445

9. N-Acetyl-D-glucosamine transport via PEP:Pyr PTS (rxn05485_c0)
   Phosphoenolpyruvate [cytosol] + N-Acetyl-D-glucosamine [extracellular space] <=> Pyruvate [cytosol] + N-Acetyl-D-glucosamine 6-phosphate [cytosol]
   Genes: Rru_A1972 and Rru_A3445

10. arbutin transport via PEP:Pyr PTS (rxn05501_c0)
   Phosphoenolpyruvate [cytosol] + Ursin [extracellular space] <=> Pyruvate [cytosol] + Arbutin-6P [cytosol]
   Genes: Rru_A1972 and Rru_A3445

11. D-sorbitol transport via PEP:Pyr PTS (rxn10184_c0)
   Phosphoenolpyruvate [cytosol] + Sorbitol [extracellular space] <=> Pyruvate [cytosol] + Sorbitol 6-phosphate [cytosol]
   Genes: Rru_A1972 and Rru_A3445

12. D-mannose transport via PEP:Pyr PTS (rxn05610_c0)
   Phosphoenolpyruvate [cytosol] + D-Mannose [extracellular space] <=> Pyruvate [cytosol] + D-mannose-6-phosphate [cytosol]
   Genes: Rru_A1972 and Rru_A3445 and Rru_A3447

13. D-glucose transport via PEP:Pyr PTS (rxn05226_c0)
   D-Glucose [extracellular space] + Phosphoenolpyruvate [cytosol] <=> Pyruvate [cytosol] + D-glucose-6-phosphate [cytosol]
   Genes: Rru_A1972 and Rru_A3445

14. trehalose transport via PEP:Pyr PTS (rxn02005_c0)
   Phosphoenolpyruvate [cytosol] + TRHL [extracellular space] <=> Pyruvate [cytosol] + Trehalose 6-phosphate [cytosol]
   Genes: Rru_A1972 and Rru_A3445

15. ATP phosphohydrolase (glycerol-3-phosphate-importing) (rxn05158_c0), EC 3.6.3.20, 7.6.2.j
   H2O [cytosol] + ATP [cytosol] + Glycerol-3-phosphate [extracellular space] => ADP [cytosol] + Phosphate [cytosol] + H+ [cytosol] + Glycerol-3-phosphate [cytosol]
   Genes: Rru_A1260 or Rru_A1261

16. nonpolar-amino-acid-transporting ATPase (rxn05161_c0), EC 3.6.3.22
   H2O [cytosol] + ATP [cytosol] + L-Leucine [extracellular space] => ADP [cytosol] + Phosphate [cytosol] + H+ [cytosol] + L-Leucine [cytosol]
   Genes: (Rru_A3305 and Rru_A3664 and Rru_A3725 and Rru_A1748 and Rru_A3505) or (Rru_A3728 and Rru_A3417 and Rru_A2171 and Rru_A2873 and Rru_A3506) or (Rru_A3307 and Rru_A3415 and Rru_A3507 and Rru_A0584 and Rru_A1750 and Rru_A3727) or (Rru_A3724 and Rru_A0585 and Rru_A3414 and Rru_A3510 and Rru_A3304 and Rru_A1749) or (Rru_A3508 and Rru_A1751 and Rru_A3726 and Rru_A3306 and Rru_A3416 and Rru_A3529) or Rru_A1746

17. nonpolar-amino-acid-transporting ATPase (rxn05219_c0), EC 3.6.3.22
   H2O [cytosol] + ATP [cytosol] + L-Methionine [extracellular space] => ADP [cytosol] + Phosphate [cytosol] + L-Methionine [cytosol] + H+ [cytosol]
   Genes: Rru_A2417 and Rru_A2418 and Rru_A0789 and Rru_A0791 and Rru_A0778

18. ATP phosphohydrolase (polar-amino-acid-importing) (rxn05164_c0), EC 3.6.3.21
   H2O [cytosol] + ATP [cytosol] + L-Histidine [extracellular space] => ADP [cytosol] + Phosphate [cytosol] + H+ [cytosol] + L-Histidine [cytosol]
   Genes: Rru_A2252 or Rru_A2250 or Rru_A2253

19. spermidine transport via ABC system (rxn05175_c0), EC 3.6.3.31
   H2O [cytosol] + ATP [cytosol] + Spermidine [extracellular space] => ADP [cytosol] + Phosphate [cytosol] + H+ [cytosol] + Spermidine [cytosol]
   Genes: Rru_A1015 and Rru_A3012 and Rru_A2045 and Rru_A3015 and Rru_A1017 and Rru_A3013 and Rru_A2046 and Rru_A2048 and Rru_A2047 and Rru_A3014 and Rru_A1016

20. D-methionine transport via ABC system (rxn05183_c0), EC 7.4.2.j
   H2O [cytosol] + ATP [cytosol] + D-Methionine [extracellular space] => ADP [cytosol] + Phosphate [cytosol] + H+ [cytosol] + D-Methionine [cytosol]
   Genes: Rru_A2417 and Rru_A2418 and Rru_A0789 and Rru_A0791 and Rru_A0778

21. putrescine transport via ABC system (rxn05163_c0), EC 3.6.3.31
   H2O [cytosol] + ATP [cytosol] + Putrescine [extracellular space] => ADP [cytosol] + Phosphate [cytosol] + H+ [cytosol] + Putrescine [cytosol]
   Genes: Rru_A1015 and Rru_A3012 and Rru_A2045 and Rru_A3015 and Rru_A1017 and Rru_A3013 and Rru_A2046 and Rru_A2048 and Rru_A2047 and Rru_A3014 and Rru_A1016

22. 3-phenylpropionate transport via proton symport, reversible (rxn10133_c0)
   H+ [extracellular space] + Phenylpropanoate [extracellular space] <=> H+ [cytosol] + Phenylpropanoate [cytosol]
   Genes: Rru_A1657

23. ATP phosphohydrolase (disaccharide-importing) (rxn05608_c0), EC 3.6.3.18
   H2O [cytosol] + ATP [cytosol] + Amylotriose [extracellular space] => ADP [cytosol] + Phosphate [cytosol] + H+ [cytosol] + Amylotriose [cytosol]
   Genes: Rru_A0095

24. ATP phosphohydrolase (polar-amino-acid-importing) (rxn05152_c0), EC 3.6.3.21
   H2O [cytosol] + ATP [cytosol] + L-Aspartate [extracellular space] => ADP [cytosol] + Phosphate [cytosol] + L-Aspartate [cytosol] + H+ [cytosol]
   Genes: Rru_A2087 and Rru_A0781 and Rru_A2090 and Rru_A2089 and Rru_A0780 and Rru_A2515 and Rru_A1004 and Rru_A1002 and Rru_A2088 and Rru_A0779 and Rru_A1003

25. Maltose-ABC transport (rxn05170_c0), EC 3.6.3.18, 3.6.3.19, 3.A.1.1.-
   H2O [cytosol] + ATP [cytosol] + Maltose [extracellular space] => ADP [cytosol] + Phosphate [cytosol] + H+ [cytosol] + Maltose [cytosol]
   Genes: Rru_A0095

26. acetoacetate transport via proton symport (rxn05484_c0)
   H+ [extracellular space] + Acetoacetate [extracellular space] <=> H+ [cytosol] + Acetoacetate [cytosol]
   Genes: Rru_A1381

27. Butyrate transport via proton symport, reversible (rxn05683_c0)
   H+ [extracellular space] + Butyrate [extracellular space] <=> H+ [cytosol] + Butyrate [cytosol]
   Genes: Rru_A1381

28. ATP phosphohydrolase (polar-amino-acid-importing) (rxn05146_c0), EC 3.6.3.21
   H2O [cytosol] + ATP [cytosol] + L-Glutamate [extracellular space] => ADP [cytosol] + Phosphate [cytosol] + L-Glutamate [cytosol] + H+ [cytosol]
   Genes: Rru_A2087 and Rru_A0781 and Rru_A2090 and Rru_A2089 and Rru_A0780 and Rru_A2515 and Rru_A1004 and Rru_A1002 and Rru_A2088 and Rru_A0779 and Rru_A1003

29. Glycine betaine transport via ABC system (rxn05181_c0), EC 3.A.1.12.-
   H2O [cytosol] + ATP [cytosol] + BET [extracellular space] => ADP [cytosol] + Phosphate [cytosol] + H+ [cytosol] + BET [cytosol]
   Genes: (Rru_A2475 and Rru_A2383) or Rru_A2477

30. formate transport in via proton symport (rxn05559_c0)
   Formate [extracellular space] + H+ [extracellular space] <=> Formate [cytosol] + H+ [cytosol]
   Genes: Rru_A0311

31. nonpolar-amino-acid-transporting ATPase (rxn05165_c0), EC 3.6.3.22
   H2O [cytosol] + ATP [cytosol] + L-Proline [extracellular space] => ADP [cytosol] + Phosphate [cytosol] + H+ [cytosol] + L-Proline [cytosol]
   Genes: (Rru_A2475 and Rru_A2383) or Rru_A2477

32. monosaccharide-transporting ATPase (rxn05160_c0), EC 3.6.3.17
   H2O [cytosol] + ATP [cytosol] + D-Ribose [extracellular space] => ADP [cytosol] + Phosphate [cytosol] + H+ [cytosol] + D-Ribose [cytosol]
   Genes: Rru_A1338 and Rru_A2302 and Rru_A2300 and Rru_A1365 and Rru_A2299 and Rru_A1335 and Rru_A2301 and Rru_A1337 and Rru_A1363 and Rru_A1336

33. maltohexaose transport via ABC system (rxn10174_c0)
   H2O [cytosol] + ATP [cytosol] + Maltohexaose [extracellular space] => ADP [cytosol] + Phosphate [cytosol] + H+ [cytosol] + Maltohexaose [cytosol]
   Genes: Rru_A0095

34. nonpolar-amino-acid-transporting ATPase (rxn05179_c0), EC 3.6.3.22
   H2O [cytosol] + ATP [cytosol] + L-Isoleucine [extracellular space] => ADP [cytosol] + Phosphate [cytosol] + H+ [cytosol] + L-Isoleucine [cytosol]
   Genes: (Rru_A3305 and Rru_A3664 and Rru_A3725 and Rru_A1748 and Rru_A3505) or (Rru_A3728 and Rru_A3417 and Rru_A2171 and Rru_A2873 and Rru_A3506) or (Rru_A3307 and Rru_A3415 and Rru_A3507 and Rru_A0584 and Rru_A1750 and Rru_A3727) or (Rru_A3724 and Rru_A0585 and Rru_A3414 and Rru_A3510 and Rru_A3304 and Rru_A1749) or (Rru_A3508 and Rru_A1751 and Rru_A3726 and Rru_A3306 and Rru_A3416 and Rru_A3529)

35. nonpolar-amino-acid-transporting ATPase (rxn05168_c0), EC 3.6.3.22
   H2O [cytosol] + ATP [cytosol] + L-Valine [extracellular space] => ADP [cytosol] + Phosphate [cytosol] + H+ [cytosol] + L-Valine [cytosol]
   Genes: (Rru_A3305 and Rru_A3664 and Rru_A3725 and Rru_A1748 and Rru_A3505) or (Rru_A3728 and Rru_A3417 and Rru_A2171 and Rru_A2873 and Rru_A3506) or (Rru_A3307 and Rru_A3415 and Rru_A3507 and Rru_A0584 and Rru_A1750 and Rru_A3727) or (Rru_A3724 and Rru_A3414 and Rru_A0585 and Rru_A3510 and Rru_A3304 and Rru_A1749) or (Rru_A3508 and Rru_A1751 and Rru_A3726 and Rru_A3306 and Rru_A3416 and Rru_A3529)

36. thiamine transport via ABC system (rxn05177_c0), EC 7.6.2.p
   H2O [cytosol] + ATP [cytosol] + Thiamin [extracellular space] => ADP [cytosol] + Phosphate [cytosol] + H+ [cytosol] + Thiamin [cytosol]
   Genes: Rru_A0498